AGORA2 Escherichia coli PA23: Transport, periplasmatic (part 4 of 6)
Organism: Escherichia coli PA23
1129 reactions.

564. Glycyl-L-aspartate transport via ABC system, periplasmatic (GLYASPabcpp)
   ATP [cytosol] + Glycyl-L-aspartate [periplasm] + H2O [cytosol] → ADP [cytosol] + Glycyl-L-aspartate [cytosol] + H+ [cytosol] + phosphate [cytosol]

565. glycine betaine diffusion extracellular to periplasm (GLYBtex)
   glycine betaine [extracellular space] ⇌ glycine betaine [periplasm]

566. Glycine betaine transport via ABC system, periplasmatic (GLYBabcpp)
   ATP [cytosol] + glycine betaine [periplasm] + H2O [cytosol] → ADP [cytosol] + glycine betaine [cytosol] + H+ [cytosol] + phosphate [cytosol]

567. Glycine betaine transport via proton symport, reversible, periplasmatic (GLYBt2rpp)
   glycine betaine [periplasm] + H+ [periplasm] ⇌ glycine betaine [cytosol] + H+ [cytosol]

568. Glycerol 3-phosphate diffusion extracellular to periplasm (GLYC3Ptex)
   Glycerol 3-phosphate [extracellular space] ⇌ Glycerol 3-phosphate [periplasm]

569. sn-Glycerol 3-phosphate transport via ABC system, periplasmatic (GLYC3Pabcpp), EC 3.6.3.20
   ATP [cytosol] + Glycerol 3-phosphate [periplasm] + H2O [cytosol] → ADP [cytosol] + Glycerol 3-phosphate [cytosol] + H+ [cytosol] + phosphate [cytosol]

570. glycerol-3-phosphate transport in via proton symport irreversible, periplasmatic (GLYC3Ptipp)
   Glycerol 3-phosphate [periplasm] + H+ [periplasm] → Glycerol 3-phosphate [cytosol] + H+ [cytosol]

571. Gly-Cys diffusion extracellular to periplasm (GLYCYStex)
   Gly-Cys [extracellular space] ⇌ Gly-Cys [periplasm]

572. Gly-Cys ABC transporter, periplasmatic (GLYCYSabcpp)
   ATP [cytosol] + Gly-Cys [periplasm] + H2O [cytosol] → ADP [cytosol] + Gly-Cys [cytosol] + H+ [cytosol] + phosphate [cytosol]

573. Glycerol diffusion extracellular to periplasm (GLYCtex)
   Glycerol [extracellular space] ⇌ Glycerol [periplasm]

574. Glycerol Transport via Channel, periplasmatic (GLYCtpp)
   Glycerol [cytosol] ⇌ Glycerol [periplasm]

575. Glycyl-L-glutamine diffusion extracellular to periplasm (GLYGLNtex)
   Glycyl-L-glutamine [extracellular space] ⇌ Glycyl-L-glutamine [periplasm]

576. Glycyl-L-glutamine transport via ABC system, periplasmatic (GLYGLNabcpp)
   ATP [cytosol] + Glycyl-L-glutamine [periplasm] + H2O [cytosol] → ADP [cytosol] + Glycyl-L-glutamine [cytosol] + H+ [cytosol] + phosphate [cytosol]

577. Glycyl-L-glutamate diffusion extracellular to periplasm (GLYGLUtex)
   Glycyl-L-glutamate [extracellular space] ⇌ Glycyl-L-glutamate [periplasm]

578. Glycyl-L-glutamate transport via ABC system, periplasmatic (GLYGLUabcpp)
   ATP [cytosol] + Glycyl-L-glutamate [periplasm] + H2O [cytosol] → ADP [cytosol] + Glycyl-L-glutamate [cytosol] + H+ [cytosol] + phosphate [cytosol]

579. Glycylleucine diffusion extracellular to periplasm (GLYLEUtex)
   Glycylleucine [extracellular space] ⇌ Glycylleucine [periplasm]

580. Transport of Glycylleucine by the Apical Pept1 Amino Acid Transporters, periplasmatic (GLYLEUPEPT1tcpp)
   Glycylleucine [periplasm] + H+ [periplasm] → Glycylleucine [cytosol] + H+ [cytosol]

581. Glycyl-L-methionine diffusion extracellular to periplasm (GLYMETtex)
   Glycyl-L-methionine [extracellular space] ⇌ Glycyl-L-methionine [periplasm]

582. Glycyl-L-methionine transport via ABC system, periplasmatic (GLYMETabcpp)
   ATP [cytosol] + Glycyl-L-methionine [periplasm] + H2O [cytosol] → ADP [cytosol] + Glycyl-L-methionine [cytosol] + H+ [cytosol] + phosphate [cytosol]

583. Glycylphenylalanine diffusion extracellular to periplasm (GLYPHEtex)
   Glycylphenylalanine [extracellular space] ⇌ Glycylphenylalanine [periplasm]

584. Glycyl-L-phenylalanine transport via ABC system, periplasmatic (GLYPHEabcpp)
   ATP [cytosol] + Glycylphenylalanine [periplasm] + H2O [cytosol] → ADP [cytosol] + Glycylphenylalanine [cytosol] + H+ [cytosol] + phosphate [cytosol]

585. Glycylproline diffusion extracellular to periplasm (GLYPROtex)
   Glycylproline [extracellular space] ⇌ Glycylproline [periplasm]

586. Glycyl-L-proline transport via ABC system, periplasmatic (GLYPROabcpp)
   ATP [cytosol] + Glycylproline [periplasm] + H2O [cytosol] → ADP [cytosol] + Glycylproline [cytosol] + H+ [cytosol] + phosphate [cytosol]

587. Glycyl-L-tyrosine diffusion extracellular to periplasm (GLYTYRtex)
   Glycyl-L-tyrosine [extracellular space] ⇌ Glycyl-L-tyrosine [periplasm]

588. Glycyl-L-tyrosine transport via ABC system, periplasmatic (GLYTYRabcpp)
   ATP [cytosol] + Glycyl-L-tyrosine [periplasm] + H2O [cytosol] → ADP [cytosol] + Glycyl-L-tyrosine [cytosol] + H+ [cytosol] + phosphate [cytosol]

589. Glycine diffusion extracellular to periplasm (GLYtex)
   Glycine [extracellular space] ⇌ Glycine [periplasm]

590. Glycine Reversible Transport via Proton Symport, periplasmatic (GLYt2rpp)
   Glycine [periplasm] + H+ [periplasm] ⇌ Glycine [cytosol] + H+ [cytosol]

591. Gemfibrozil 1-O-Beta-Glucuronide diffusion extracellular to periplasm (GMFL_GLCtex)
   Gemfibrozil 1-O-Beta-Glucuronide [extracellular space] ⇌ Gemfibrozil 1-O-Beta-Glucuronide [periplasm]

592. Glucuronate transport in via proton symport Gemfibrozil 1-O-Beta-Glucuronide, periplasmatic (GMFL_GLCt2pp)
   Gemfibrozil 1-O-Beta-Glucuronide [periplasm] + H+ [periplasm] → Gemfibrozil 1-O-Beta-Glucuronide [cytosol] + H+ [cytosol]

593. M3 Glucuronide diffusion extracellular to periplasm (GMFL_MIII_GLCtex)
   M3 Glucuronide [extracellular space] ⇌ M3 Glucuronide [periplasm]

594. Glucuronate transport in via proton symport M3 Glucuronide, periplasmatic (GMFL_MIII_GLCt2pp)
   M3 Glucuronide [periplasm] + H+ [periplasm] → M3 Glucuronide [cytosol] + H+ [cytosol]

595. beta-glucuronidase reaction product export Gemfibrozil M3 (Benzoic Acid Metabolite), periplasmatic (GMFL_MIIItepp)
   Gemfibrozil M3 (Benzoic Acid Metabolite) [cytosol] → Gemfibrozil M3 (Benzoic Acid Metabolite) [periplasm]

596. Gemfibrozil M3 (Benzoic Acid Metabolite) diffusion extracellular to periplasm (GMFL_MIIItex)
   Gemfibrozil M3 (Benzoic Acid Metabolite) [extracellular space] ⇌ Gemfibrozil M3 (Benzoic Acid Metabolite) [periplasm]

597. M2 Glucuronide diffusion extracellular to periplasm (GMFL_MII_GLCtex)
   M2 Glucuronide [extracellular space] ⇌ M2 Glucuronide [periplasm]

598. Glucuronate transport in via proton symport M2 Glucuronide, periplasmatic (GMFL_MII_GLCt2pp)
   M2 Glucuronide [periplasm] + H+ [periplasm] → M2 Glucuronide [cytosol] + H+ [cytosol]

599. beta-glucuronidase reaction product export Gemfibrozil M2 (Benzyl Alcohol Metabolite), periplasmatic (GMFL_MIItepp)
   Gemfibrozil M2 (Benzyl Alcohol Metabolite) [cytosol] → Gemfibrozil M2 (Benzyl Alcohol Metabolite) [periplasm]

600. Gemfibrozil M2 (Benzyl Alcohol Metabolite) diffusion extracellular to periplasm (GMFL_MIItex)
   Gemfibrozil M2 (Benzyl Alcohol Metabolite) [extracellular space] ⇌ Gemfibrozil M2 (Benzyl Alcohol Metabolite) [periplasm]

601. M1 Glucuronide diffusion extracellular to periplasm (GMFL_MI_GLCtex)
   M1 Glucuronide [extracellular space] ⇌ M1 Glucuronide [periplasm]

602. Glucuronate transport in via proton symport M1 Glucuronide, periplasmatic (GMFL_MI_GLCt2pp)
   M1 Glucuronide [periplasm] + H+ [periplasm] → M1 Glucuronide [cytosol] + H+ [cytosol]

603. beta-glucuronidase reaction product export Gemfibrozil M1 (4-Ring Hydroxylated Metabolite), periplasmatic (GMFL_MItepp)
   Gemfibrozil M1 (4-Ring Hydroxylated Metabolite) [cytosol] → Gemfibrozil M1 (4-Ring Hydroxylated Metabolite) [periplasm]

604. Gemfibrozil M1 (4-Ring Hydroxylated Metabolite) diffusion extracellular to periplasm (GMFL_MItex)
   Gemfibrozil M1 (4-Ring Hydroxylated Metabolite) [extracellular space] ⇌ Gemfibrozil M1 (4-Ring Hydroxylated Metabolite) [periplasm]

605. beta-glucuronidase reaction product export Gemfibrozil, periplasmatic (GMFLtepp)
   Gemfibrozil [cytosol] → Gemfibrozil [periplasm]

606. Gemfibrozil diffusion extracellular to periplasm (GMFLtex)
   Gemfibrozil [extracellular space] ⇌ Gemfibrozil [periplasm]

607. Guanosine diffusion extracellular to periplasm (GSNtex)
   Guanosine [extracellular space] ⇌ Guanosine [periplasm]

608. Guanosine Transport in via Proton Symport Reversible, periplasmatic (GSNt2rpp)
   Guanosine [periplasm] + H+ [periplasm] ⇌ Guanosine [cytosol] + H+ [cytosol]

609. glucuronide-thiomethyl-acetaminophen conjugate diffusion extracellular to periplasm (GTACMPtex)
   glucuronide-thiomethyl-acetaminophen conjugate [extracellular space] ⇌ glucuronide-thiomethyl-acetaminophen conjugate [periplasm]

610. Glucuronate transport in via proton symport glucuronide-thiomethyl-acetaminophen conjugate, periplasmatic (GTACMPt2pp)
   glucuronide-thiomethyl-acetaminophen conjugate [periplasm] + H+ [periplasm] → glucuronide-thiomethyl-acetaminophen conjugate [cytosol] + H+ [cytosol]

611. Water diffusion extracellular to periplasm (H2Otex)
   H2O [extracellular space] ⇌ H2O [periplasm]

612. H2O Transport via Diffusion, periplasmatic (H2Otpp)
   H2O [periplasm] ⇌ H2O [cytosol]

613. hydrogen transport, periplasmatic (H2tdpp)
   Hydrogen [cytosol] ⇌ Hydrogen [periplasm]

614. Hydrogen diffusion extracellular to periplasm (H2tex)
   Hydrogen [extracellular space] ⇌ Hydrogen [periplasm]

615. Hexadecanoate (n-C16:0) diffusion extracellular to periplasm (HDCAtex)
   Hexadecanoate (n-C16:0) [extracellular space] ⇌ Hexadecanoate (n-C16:0) [periplasm]

616. Hexadecanoate transport via proton symport, periplasmatic (HDCAt2pp)
   H+ [periplasm] + Hexadecanoate (n-C16:0) [periplasm] → H+ [cytosol] + Hexadecanoate (n-C16:0) [cytosol]

617. hexanesulfonate diffusion extracellular to periplasm (HEXStex)
   hexanesulfonate [extracellular space] ⇌ hexanesulfonate [periplasm]

618. hexanesulfonate transport via ABC system, periplasmatic (HEXSabcpp)
   ATP [cytosol] + H2O [cytosol] + hexanesulfonate [periplasm] → ADP [cytosol] + H+ [cytosol] + hexanesulfonate [cytosol] + phosphate [cytosol]

619. Mercury (Hg+2) ABC transporter, periplasmatic (HG2abcpp)
   ATP [cytosol] + H2O [cytosol] + Hg2+ [cytosol] → ADP [cytosol] + H+ [cytosol] + Hg2+ [periplasm] + phosphate [cytosol]

620. Hg2+ diffusion extracellular to periplasm (HG2tex)
   Hg2+ [extracellular space] ⇌ Hg2+ [periplasm]

621. L-histidine diffusion extracellular to periplasm (HIS_Ltex)
   L-histidine [extracellular space] ⇌ L-histidine [periplasm]

622. Transport of L-Histidine by Y+ Transporter, periplasmatic (HISCAT1pp)
   L-histidine [cytosol] ⇌ L-histidine [periplasm]

623. L-histidine transport via ABC system, periplasmatic (HISabcpp), EC 3.6.3.21
   ATP [cytosol] + H2O [cytosol] + L-histidine [periplasm] → ADP [cytosol] + H+ [cytosol] + L-histidine [cytosol] + phosphate [cytosol]

624. L histidine transport in via proton symport, periplasmatic (HISt2pp)
   H+ [periplasm] + L-histidine [periplasm] → H+ [cytosol] + L-histidine [cytosol]

625. Hesperetin 3,7-Diglucuronide diffusion extracellular to periplasm (HST_37_DIGLCtex)
   Hesperetin 3,7-Diglucuronide [extracellular space] ⇌ Hesperetin 3,7-Diglucuronide [periplasm]

626. Glucuronate transport in via proton symport Hesperetin 3 7-Diglucuronide, periplasmatic (HST_37_DIGLCt2pp)
   H+ [periplasm] + Hesperetin 3,7-Diglucuronide [periplasm] → H+ [cytosol] + Hesperetin 3,7-Diglucuronide [cytosol]

627. Hesperetin 3-O-Glucuronide 7-Sulfate diffusion extracellular to periplasm (HST_3GLC_7Stex)
   Hesperetin 3-O-Glucuronide 7-Sulfate [extracellular space] ⇌ Hesperetin 3-O-Glucuronide 7-Sulfate [periplasm]

628. Glucuronate transport in via proton symport Hesperetin 3-O-Glucuronide 7-Sulfate, periplasmatic (HST_3GLC_7St2pp)
   H+ [periplasm] + Hesperetin 3-O-Glucuronide 7-Sulfate [periplasm] → H+ [cytosol] + Hesperetin 3-O-Glucuronide 7-Sulfate [cytosol]

629. Hesperetin 3-O-Glucuronide (Aglycone Of Hesperidin) diffusion extracellular to periplasm (HST_3_GLCtex)
   Hesperetin 3-O-Glucuronide (Aglycone Of Hesperidin) [extracellular space] ⇌ Hesperetin 3-O-Glucuronide (Aglycone Of Hesperidin) [periplasm]

630. Glucuronate transport in via proton symport Hesperetin 3-O-Glucuronide (Aglycone Of Hesperidin), periplasmatic (HST_3_GLCt2pp)
   H+ [periplasm] + Hesperetin 3-O-Glucuronide (Aglycone Of Hesperidin) [periplasm] → H+ [cytosol] + Hesperetin 3-O-Glucuronide (Aglycone Of Hesperidin) [cytosol]

631. beta-glucuronidase reaction product export Hesperetin 3-O-Glucuronide (Aglycone Of Hesperidin), periplasmatic (HST_3_GLCtepp)
   Hesperetin 3-O-Glucuronide (Aglycone Of Hesperidin) [cytosol] → Hesperetin 3-O-Glucuronide (Aglycone Of Hesperidin) [periplasm]

632. beta-glucuronidase reaction product export Hesperetin 3-O-Sulfate, periplasmatic (HST_3_Stepp)
   Hesperetin 3-O-Sulfate [cytosol] → Hesperetin 3-O-Sulfate [periplasm]

633. Hesperetin 3-O-Sulfate diffusion extracellular to periplasm (HST_3_Stex)
   Hesperetin 3-O-Sulfate [extracellular space] ⇌ Hesperetin 3-O-Sulfate [periplasm]

634. Hesperetin 7-O-Glucuronide 3-Sulfate diffusion extracellular to periplasm (HST_7GLC_3Stex)
   Hesperetin 7-O-Glucuronide 3-Sulfate [extracellular space] ⇌ Hesperetin 7-O-Glucuronide 3-Sulfate [periplasm]

635. Glucuronate transport in via proton symport Hesperetin 7-O-Glucuronide 3-Sulfate, periplasmatic (HST_7GLC_3St2pp)
   H+ [periplasm] + Hesperetin 7-O-Glucuronide 3-Sulfate [periplasm] → H+ [cytosol] + Hesperetin 7-O-Glucuronide 3-Sulfate [cytosol]

636. Hesperetin 7-O-Glucuronide (Aglycone Of Hesperidin) diffusion extracellular to periplasm (HST_7_GLCtex)
   Hesperetin 7-O-Glucuronide (Aglycone Of Hesperidin) [extracellular space] ⇌ Hesperetin 7-O-Glucuronide (Aglycone Of Hesperidin) [periplasm]

637. Glucuronate transport in via proton symport Hesperetin 7-O-Glucuronide (Aglycone Of Hesperidin), periplasmatic (HST_7_GLCt2pp)
   H+ [periplasm] + Hesperetin 7-O-Glucuronide (Aglycone Of Hesperidin) [periplasm] → H+ [cytosol] + Hesperetin 7-O-Glucuronide (Aglycone Of Hesperidin) [cytosol]

638. beta-glucuronidase reaction product export Hesperetin 7-O-Glucuronide (Aglycone Of Hesperidin), periplasmatic (HST_7_GLCtepp)
   Hesperetin 7-O-Glucuronide (Aglycone Of Hesperidin) [cytosol] → Hesperetin 7-O-Glucuronide (Aglycone Of Hesperidin) [periplasm]

639. beta-glucuronidase reaction product export Hesperetin 7-O-Sulfate, periplasmatic (HST_7_Stepp)
   Hesperetin 7-O-Sulfate [cytosol] → Hesperetin 7-O-Sulfate [periplasm]

640. Hesperetin 7-O-Sulfate diffusion extracellular to periplasm (HST_7_Stex)
   Hesperetin 7-O-Sulfate [extracellular space] ⇌ Hesperetin 7-O-Sulfate [periplasm]

641. beta-glucuronidase reaction product export Hesperetin, periplasmatic (HSTtepp)
   Hesperetin [cytosol] → Hesperetin [periplasm]

642. Hesperetin diffusion extracellular to periplasm (HSTtex)
   Hesperetin [extracellular space] ⇌ Hesperetin [periplasm]

643. Hypoxanthine diffusion extracellular to periplasm (HXANtex)
   Hypoxanthine [extracellular space] ⇌ Hypoxanthine [periplasm]

644. Hypoxanthine transport irreversible, periplasmatic (HYXNtipp)
   Hypoxanthine [periplasm] → Hypoxanthine [cytosol]

645. proton diffusion extracellular to periplasm (Htex)
   H+ [extracellular space] ⇌ H+ [periplasm]

646. ibuprofen acyl glucuronide diffusion extracellular to periplasm (IBUPGLUCtex)
   ibuprofen acyl glucuronide [extracellular space] ⇌ ibuprofen acyl glucuronide [periplasm]

647. Glucuronate transport in via proton symport ibuprofen acyl glucuronide, periplasmatic (IBUPGLUCt2pp)
   H+ [periplasm] + ibuprofen acyl glucuronide [periplasm] → H+ [cytosol] + ibuprofen acyl glucuronide [cytosol]

648. beta-glucuronidase reaction product export ibuprofen-S, periplasmatic (IBUP_Stepp)
   ibuprofen-S [cytosol] → ibuprofen-S [periplasm]

649. ibuprofen-S diffusion extracellular to periplasm (IBUP_Stex)
   ibuprofen-S [extracellular space] ⇌ ibuprofen-S [periplasm]

650. L-Idonate diffusion extracellular to periplasm (IDON_Ltex)
   L-Idonate [extracellular space] ⇌ L-Idonate [periplasm]

651. L-idonate transport via proton symport, reversible, periplasmatic (IDONt2rpp), EC 3.6.3
   H+ [periplasm] + L-Idonate [periplasm] ⇌ H+ [cytosol] + L-Idonate [cytosol]

652. L-isoleucine diffusion extracellular to periplasm (ILE_Ltex)
   L-isoleucine [extracellular space] ⇌ L-isoleucine [periplasm]

653. L-isoleucine transport via ABC system, periplasmatic (ILEabcpp)
   ATP [cytosol] + H2O [cytosol] + L-isoleucine [periplasm] → ADP [cytosol] + H+ [cytosol] + L-isoleucine [cytosol] + phosphate [cytosol]

654. L-isoleucine reversible transport via proton symport, periplasmatic (ILEt2rpp)
   H+ [periplasm] + L-isoleucine [periplasm] ⇌ H+ [cytosol] + L-isoleucine [cytosol]

655. Indomethacin Glucuronide diffusion extracellular to periplasm (IMN_GLCtex)
   Indomethacin Glucuronide [extracellular space] ⇌ Indomethacin Glucuronide [periplasm]

656. Glucuronate transport in via proton symport Indomethacin Glucuronide, periplasmatic (IMN_GLCt2pp)
   H+ [periplasm] + Indomethacin Glucuronide [periplasm] → H+ [cytosol] + Indomethacin Glucuronide [cytosol]

657. beta-glucuronidase reaction product export Indomethacin, periplasmatic (IMNtepp)
   Indomethacin [cytosol] → Indomethacin [periplasm]

658. Indomethacin diffusion extracellular to periplasm (IMNtex)
   Indomethacin [extracellular space] ⇌ Indomethacin [periplasm]

659. indole-3-acetate diffusion extracellular to periplasm (IND3ACtex)
   indole-3-acetate [extracellular space] ⇌ indole-3-acetate [periplasm]

660. Indole-3-acetate transport in via proton symport reversible, periplasmatic (IND3ACt2rpp)
   H+ [periplasm] + indole-3-acetate [periplasm] ⇌ H+ [cytosol] + indole-3-acetate [cytosol]

661. Indole diffusion extracellular to periplasm (INDOLEtex)
   Indole [extracellular space] ⇌ Indole [periplasm]

662. Indole transport via proton symport, reversible, periplasmatic (INDOLEt2rpp)
   H+ [periplasm] + Indole [periplasm] ⇌ H+ [cytosol] + Indole [cytosol]

663. Inosine diffusion extracellular to periplasm (INStex)
   Inosine [extracellular space] ⇌ Inosine [periplasm]

664. Inosine Transport in via Proton Symport, Reversible, periplasmatic (INSt2pp)
   H+ [periplasm] + Inosine [periplasm] ⇌ H+ [cytosol] + Inosine [cytosol]

665. Indanyl Glucuronide M1 diffusion extracellular to periplasm (INV_M1tex)
   Indanyl Glucuronide M1 [extracellular space] ⇌ Indanyl Glucuronide M1 [periplasm]

666. Glucuronate transport in via proton symport Indanyl Glucuronide M1, periplasmatic (INV_M1t2pp)
   H+ [periplasm] + Indanyl Glucuronide M1 [periplasm] → H+ [cytosol] + Indanyl Glucuronide M1 [cytosol]

667. beta-glucuronidase reaction product export Indinavir, periplasmatic (INVtepp)
   Indinavir [cytosol] → Indinavir [periplasm]

668. Indinavir diffusion extracellular to periplasm (INVtex)
   Indinavir [extracellular space] ⇌ Indinavir [periplasm]

669. Isethionic acid diffusion extracellular to periplasm (ISETACtex)
   Isethionic acid [extracellular space] ⇌ Isethionic acid [periplasm]

670. isethionate transport via ABC system, periplasmatic (ISETACabcpp)
   ATP [cytosol] + H2O [cytosol] + Isethionic acid [periplasm] → ADP [cytosol] + H+ [cytosol] + Isethionic acid [cytosol] + phosphate [cytosol]

671. Isoniazid diffusion extracellular to periplasm (ISNZDtex)
   Isoniazid [extracellular space] ⇌ Isoniazid [periplasm]

672. Isoniazid permease, periplasmatic (ISNZDppp)
   Isoniazid [periplasm] ⇌ Isoniazid [cytosol]

673. Isosorbide 5-Mononitrate 2-Beta-D-Glucuronide diffusion extracellular to periplasm (ISOSORBIDE_5MN_GLCtex)
   Isosorbide 5-Mononitrate 2-Beta-D-Glucuronide [extracellular space] ⇌ Isosorbide 5-Mononitrate 2-Beta-D-Glucuronide [periplasm]

674. Glucuronate transport in via proton symport Isosorbide 5-Mononitrate 2-Beta-D-Glucuronide, periplasmatic (ISOSORBIDE_5MN_GLCt2pp)
   H+ [periplasm] + Isosorbide 5-Mononitrate 2-Beta-D-Glucuronide [periplasm] → H+ [cytosol] + Isosorbide 5-Mononitrate 2-Beta-D-Glucuronide [cytosol]

675. beta-glucuronidase reaction product export Isosorbide 5-Mononitrate, periplasmatic (ISOSORBIDE_5MNtepp)
   Isosorbide 5-Mononitrate [cytosol] → Isosorbide 5-Mononitrate [periplasm]

676. Isosorbide 5-Mononitrate  diffusion extracellular to periplasm (ISOSORBIDE_5MNtex)
   Isosorbide 5-Mononitrate [extracellular space] ⇌ Isosorbide 5-Mononitrate [periplasm]

677. Ketoprofen Glucuronide diffusion extracellular to periplasm (KPROFEN_GLCtex)
   Ketoprofen Glucuronide [extracellular space] ⇌ Ketoprofen Glucuronide [periplasm]

678. Glucuronate transport in via proton symport Ketoprofen Glucuronide, periplasmatic (KPROFEN_GLCt2pp)
   H+ [periplasm] + Ketoprofen Glucuronide [periplasm] → H+ [cytosol] + Ketoprofen Glucuronide [cytosol]

679. beta-glucuronidase reaction product export Ketoprofen (2-(3-Benzoylphenyl)Propionic Acid), periplasmatic (KPROFENtepp)
   Ketoprofen (2-(3-Benzoylphenyl)Propionic Acid) [cytosol] → Ketoprofen (2-(3-Benzoylphenyl)Propionic Acid) [periplasm]

680. Ketoprofen (2-(3-Benzoylphenyl)Propionic Acid) diffusion extracellular to periplasm (KPROFENtex)
   Ketoprofen (2-(3-Benzoylphenyl)Propionic Acid) [extracellular space] ⇌ Ketoprofen (2-(3-Benzoylphenyl)Propionic Acid) [periplasm]

681. potassium diffusion extracellular to periplasm (Ktex)
   potassium [extracellular space] ⇌ potassium [periplasm]

682. potassium transport via uniport reversible (facilitated diffusion), periplasmatic (Kt1rpp)
   potassium [periplasm] ⇌ potassium [cytosol]

683. potassium proton antiporter irreversible, periplasmatic (Kt3pp)
   H+ [periplasm] + potassium [cytosol] → H+ [cytosol] + potassium [periplasm]

684. Lactulose diffusion extracellular to periplasm (LACTLtex)
   Lactulose [extracellular space] ⇌ Lactulose [periplasm]

685. Lactulose transport via proton symport, periplasmatic (LACTLtpp)
   H+ [periplasm] + Lactulose [periplasm] ⇌ H+ [cytosol] + Lactulose [cytosol]

686. D-lactate diffusion extracellular to periplasm (LAC_Dtex)
   D-lactate [extracellular space] ⇌ D-lactate [periplasm]

687. D-Lactate Transport via Proton Symport, periplasmatic (D_LACt2pp)
   H+ [periplasm] + D-lactate [periplasm] ⇌ H+ [cytosol] + D-lactate [cytosol]

688. L-lactate diffusion extracellular to periplasm (LAC_Ltex)
   L-lactate [extracellular space] ⇌ L-lactate [periplasm]

689. L-Lactate Reversible Transport via Proton Symport, periplasmatic (L_LACt2rpp)
   H+ [periplasm] + L-lactate [periplasm] ⇌ H+ [cytosol] + L-lactate [cytosol]

690. Lactose diffusion extracellular to periplasm (LCTStex)
   Lactose [extracellular space] ⇌ Lactose [periplasm]

691. lactose transport via ABC system (import), periplasmatic (LCTSabcpp)
   ATP [cytosol] + H2O [cytosol] + Lactose [periplasm] → ADP [cytosol] + H+ [cytosol] + Lactose [cytosol] + phosphate [cytosol]

692. Lactose transport via proton symport, periplasmatic (LCTStpp)
   H+ [periplasm] + Lactose [periplasm] ⇌ H+ [cytosol] + Lactose [cytosol]

693. L-cysteate(1-) diffusion extracellular to periplasm (LCYSTtex)
   L-cysteate(1-) [extracellular space] ⇌ L-cysteate(1-) [periplasm]

694. L-cysteate transport via ABC system, periplasmatic (LCYSTabcpp)
   L-cysteate(1-) [periplasm] + ATP [cytosol] + H2O [cytosol] → L-cysteate(1-) [cytosol] + ADP [cytosol] + H+ [cytosol] + phosphate [cytosol]

695. L-leucine diffusion extracellular to periplasm (LEU_Ltex)
   L-leucine [extracellular space] ⇌ L-leucine [periplasm]

696. L-leucine transport via ABC system, periplasmatic (LEUabcpp)
   ATP [cytosol] + H2O [cytosol] + L-leucine [periplasm] → ADP [cytosol] + H+ [cytosol] + L-leucine [cytosol] + phosphate [cytosol]

697. L-leucine reversible transport via proton symport, periplasmatic (LEUt2rpp)
   H+ [periplasm] + L-leucine [periplasm] ⇌ H+ [cytosol] + L-leucine [cytosol]

698. beta-glucuronidase reaction product export Losartan-E3174/ losartan-M6, periplasmatic (LST4EXPtepp)
   Losartan-E3174/ losartan-M6 [cytosol] → Losartan-E3174/ losartan-M6 [periplasm]

699. Losartan-E3174/ losartan-M6 diffusion extracellular to periplasm (LST4EXPtex)
   Losartan-E3174/ losartan-M6 [extracellular space] ⇌ Losartan-E3174/ losartan-M6 [periplasm]

700. Losartan-N1-glucuronide diffusion extracellular to periplasm (LSTN1GLUCtex)
   Losartan-N1-glucuronide [extracellular space] ⇌ Losartan-N1-glucuronide [periplasm]

701. Glucuronate transport in via proton symport Losartan-N1-glucuronide, periplasmatic (LSTN1GLUCt2pp)
   H+ [periplasm] + Losartan-N1-glucuronide [periplasm] → H+ [cytosol] + Losartan-N1-glucuronide [cytosol]

702. Losartan-M4 (glucuronide derivative) diffusion extracellular to periplasm (LSTNM4tex)
   Losartan-M4 (glucuronide derivative) [extracellular space] ⇌ Losartan-M4 (glucuronide derivative) [periplasm]

703. Glucuronate transport in via proton symport Losartan-M4 (glucuronide derivative), periplasmatic (LSTNM4t2pp)
   H+ [periplasm] + Losartan-M4 (glucuronide derivative) [periplasm] → H+ [cytosol] + Losartan-M4 (glucuronide derivative) [cytosol]

704. Losartan-N2-glucuronide / Losartan-M7 diffusion extracellular to periplasm (LSTNM7tex)
   Losartan-N2-glucuronide / Losartan-M7 [extracellular space] ⇌ Losartan-N2-glucuronide / Losartan-M7 [periplasm]

705. Glucuronate transport in via proton symport Losartan-N2-glucuronide / Losartan-M7, periplasmatic (LSTNM7t2pp)
   H+ [periplasm] + Losartan-N2-glucuronide / Losartan-M7 [periplasm] → H+ [cytosol] + Losartan-N2-glucuronide / Losartan-M7 [cytosol]

706. beta-glucuronidase reaction product export Losartan, periplasmatic (LSTNtepp)
   Losartan [cytosol] → Losartan [periplasm]

707. Losartan diffusion extracellular to periplasm (LSTNtex)
   Losartan [extracellular space] ⇌ Losartan [periplasm]

708. Maltohexaose diffusion extracellular to periplasm (MALTHXtex)
   Maltohexaose [extracellular space] ⇌ Maltohexaose [periplasm]

709. maltohexaose transport via ABC system, periplasmatic (MALTHXabcpp)
   ATP [cytosol] + H2O [cytosol] + Maltohexaose [periplasm] → ADP [cytosol] + H+ [cytosol] + Maltohexaose [cytosol] + phosphate [cytosol]

710. maltotriose diffusion extracellular to periplasm (MALTTRtex)
   maltotriose [extracellular space] ⇌ maltotriose [periplasm]

711. Maltotriose transport via ABC system, periplasmatic (MALTTRabcpp), EC 3.6.3
   ATP [cytosol] + H2O [cytosol] + maltotriose [periplasm] → ADP [cytosol] + H+ [cytosol] + maltotriose [cytosol] + phosphate [cytosol]

712. Maltose diffusion extracellular to periplasm (MALTtex)
   Maltose [extracellular space] ⇌ Maltose [periplasm]

713. maltose transport via ABC system, periplasmatic (MALTabcpp), EC 3.6.3.19
   ATP [cytosol] + H2O [cytosol] + Maltose [periplasm] → ADP [cytosol] + H+ [cytosol] + Maltose [cytosol] + phosphate [cytosol]

714. maltose transport via PEP:Pyr PTS, periplasmatic (MALTptspp)
   Maltose [periplasm] + Phosphoenolpyruvate [cytosol] → Maltose 6-phosphate [cytosol] + Pyruvate [cytosol]

715. (S)-malate(2-) diffusion extracellular to periplasm (MAL_Ltex)
   L-malate [extracellular space] ⇌ L-malate [periplasm]

716. Malate transport via proton symport (2 H), periplasmatic (MALt2_2pp)
   2 H+ [periplasm] + L-malate [periplasm] → 2 H+ [cytosol] + L-malate [cytosol]

717. D-Mannose 6-phosphate diffusion extracellular to periplasm (MAN6Ptex)
   D-Mannose 6-phosphate [extracellular space] ⇌ D-Mannose 6-phosphate [periplasm]

718. Mannose-6-phosphate transport via phosphate antiport, periplasmatic (MAN6Pt6_2pp)
   D-Mannose 6-phosphate [periplasm] + 2 phosphate [cytosol] → D-Mannose 6-phosphate [cytosol] + 2 phosphate [periplasm]

719. mannotriose (beta-1,4) diffusion extracellular to periplasm (MANTRtex)
   mannotriose (beta-1,4) [extracellular space] ⇌ mannotriose (beta-1,4) [periplasm]

720. mannotriose transport via ABC transporter, periplasmatic (MANTRabcpp)
   ATP [cytosol] + H2O [cytosol] + mannotriose (beta-1,4) [periplasm] → ADP [cytosol] + H+ [cytosol] + mannotriose (beta-1,4) [cytosol] + phosphate [cytosol]

721. D-Mannose diffusion extracellular to periplasm (MANtex)
   D-Mannose [extracellular space] ⇌ D-Mannose [periplasm]

722. mannose transport via ABC transporter, periplasmatic (MANabcpp)
   ATP [cytosol] + H2O [cytosol] + D-Mannose [periplasm] → ADP [cytosol] + H+ [cytosol] + D-Mannose [cytosol] + phosphate [cytosol]

723. D-mannose transport via PEP:Pyr PTS, periplasmatic (MANptspp)
   D-Mannose [periplasm] + Phosphoenolpyruvate [cytosol] → D-Mannose 6-phosphate [cytosol] + Pyruvate [cytosol]

724. Midazolam-Glucuronide diffusion extracellular to periplasm (MDZGLCtex)
   Midazolam-Glucuronide [extracellular space] ⇌ Midazolam-Glucuronide [periplasm]

725. Glucuronate transport in via proton symport Midazolam-glucuronide, periplasmatic (MDZGLCt2pp)
   H+ [periplasm] + Midazolam-Glucuronide [periplasm] → H+ [cytosol] + Midazolam-Glucuronide [cytosol]

726. Midazolam Glucuronide diffusion extracellular to periplasm (MDZ_GLCtex)
   Midazolam Glucuronide [extracellular space] ⇌ Midazolam Glucuronide [periplasm]

727. Glucuronate transport in via proton symport Midazolam Glucuronide, periplasmatic (MDZ_GLCt2pp)
   H+ [periplasm] + Midazolam Glucuronide [periplasm] → H+ [cytosol] + Midazolam Glucuronide [cytosol]

728. beta-glucuronidase reaction product export Midazolam, periplasmatic (MDZtepp)
   Midazolam [cytosol] → Midazolam [periplasm]

729. Midazolam diffusion extracellular to periplasm (MDZtex)
   Midazolam [extracellular space] ⇌ Midazolam [periplasm]

730. Melibiose diffusion extracellular to periplasm (MELIBtex)
   Melibiose [extracellular space] ⇌ Melibiose [periplasm]

731. Melibiose transport in via symport, reversible, periplasmatic (MELIBt2rpp)
   H+ [periplasm] + Melibiose [periplasm] ⇌ H+ [cytosol] + Melibiose [cytosol]

732. methanol diffusion extracellular to periplasm (MEOHtex)
   methanol [extracellular space] ⇌ methanol [periplasm]

733. Methanol Diffusion, periplasmatic (MEOHt2pp)
   methanol [periplasm] ⇌ methanol [cytosol]

734. L-methionyl-L-alanine diffusion extracellular to periplasm (METALAtex)
   L-methionyl-L-alanine [extracellular space] ⇌ L-methionyl-L-alanine [periplasm]

735. L-methionyl-L-alanine transport via ABC system, periplasmatic (METALAabcpp)
   ATP [cytosol] + H2O [cytosol] + L-methionyl-L-alanine [periplasm] → ADP [cytosol] + H+ [cytosol] + L-methionyl-L-alanine [cytosol] + phosphate [cytosol]

736. L-methionine-R-sulfoxide diffusion extracellular to periplasm (METSOX_R_Ltex)
   L-methionine-R-sulfoxide [extracellular space] ⇌ L-methionine-R-sulfoxide [periplasm]

737. L-methionine R-oxide transport via ABC system, periplasmatic (METSOX2abcpp)
   ATP [cytosol] + H2O [cytosol] + L-methionine-R-sulfoxide [periplasm] → ADP [cytosol] + H+ [cytosol] + L-methionine-R-sulfoxide [cytosol] + phosphate [cytosol]

738. L-Methionine Sulfoxide diffusion extracellular to periplasm (METSOX_S_Ltex)
   L-Methionine Sulfoxide [extracellular space] ⇌ L-Methionine Sulfoxide [periplasm]

739. L-methionine S-oxide transport via ABC system, periplasmatic (METSOX1abcpp)
   ATP [cytosol] + H2O [cytosol] + L-Methionine Sulfoxide [periplasm] → ADP [cytosol] + H+ [cytosol] + L-Methionine Sulfoxide [cytosol] + phosphate [cytosol]

740. D-Methionine diffusion extracellular to periplasm (MET_Dtex)
   D-Methionine [extracellular space] ⇌ D-Methionine [periplasm]

741. D-methionine transport via ABC system, periplasmatic (METDabcpp)
   ATP [cytosol] + H2O [cytosol] + D-Methionine [periplasm] → ADP [cytosol] + H+ [cytosol] + D-Methionine [cytosol] + phosphate [cytosol]

742. L-methionine diffusion extracellular to periplasm (MET_Ltex)
   L-methionine [extracellular space] ⇌ L-methionine [periplasm]

743. magnesium diffusion extracellular to periplasm (MG2tex)
   magnesium [extracellular space] ⇌ magnesium [periplasm]

744. magnesium transport via ABC system, periplasmatic (MG2abcpp)
   ATP [cytosol] + H2O [cytosol] + magnesium [periplasm] → ADP [cytosol] + H+ [cytosol] + magnesium [cytosol] + phosphate [cytosol]

745. magnesium transport in/out via permease (no H+), periplasmatic (MGt5pp)
   magnesium [cytosol] ⇌ magnesium [periplasm]

746. Misonidazole Glucuronide diffusion extracellular to periplasm (MISO_GLCtex)
   Misonidazole Glucuronide [extracellular space] ⇌ Misonidazole Glucuronide [periplasm]

747. Glucuronate transport in via proton symport Misonidazole Glucuronide, periplasmatic (MISO_GLCt2pp)
   H+ [periplasm] + Misonidazole Glucuronide [periplasm] → H+ [cytosol] + Misonidazole Glucuronide [cytosol]

748. beta-glucuronidase reaction product export Misonidazole, periplasmatic (MISOtepp)
   Misonidazole [cytosol] → Misonidazole [periplasm]

749. Misonidazole diffusion extracellular to periplasm (MISOtex)
   Misonidazole [extracellular space] ⇌ Misonidazole [periplasm]

750. Menaquinone Secretion/ Uptake (Menaquinone 8), periplasmatic (MK8tpp)
   Menaquinone 8 [cytosol] ⇌ Menaquinone 8 [periplasm]

751. Menaquinone 8 diffusion extracellular to periplasm (MQN8tex)
   Menaquinone 8 [extracellular space] ⇌ Menaquinone 8 [periplasm]

752. Mn2+ diffusion extracellular to periplasm (MN2tex)
   Mn2+ [extracellular space] ⇌ Mn2+ [periplasm]

753. manganese transport in via proton symport, periplasmatic (MNt2pp)
   H+ [periplasm] + Mn2+ [periplasm] → H+ [cytosol] + Mn2+ [cytosol]

754. D-Mannitol diffusion extracellular to periplasm (MNLtex)
   D-Mannitol [extracellular space] ⇌ D-Mannitol [periplasm]

755. mannitol transport via PEP:Pyr PTS, periplasmatic (MNLptspp)
   D-Mannitol [periplasm] + Phosphoenolpyruvate [cytosol] → D-Mannitol 1-phosphate [cytosol] + Pyruvate [cytosol]